Pathway: Biosynthesis of secondary metabolites - Methanosarcina mazei C16 (part 2 of 2)
KEGG pathway mmac01110
Organism: Methanosarcina mazei C16 (Prokaryotes > Archaea > Methanobacteriota > Methanosarcina)
Projected from a reference pathway through KEGG orthologs, so not all of it need apply to this organism.

Further reactions
* L-Arogenate <=> L-Phenylalanine. L-Arogenate <=> L-Phenylalanine + H2O + CO2 (R00691, EC 4.2.1.51). Catalysed by prephenate dehydratase: MSMAC_0935.
* trans,trans-Farnesyl diphosphate <=> di-trans,poly-cis-Undecaprenyl diphosphate. trans,trans-Farnesyl diphosphate + 8 Isopentenyl diphosphate <=> di-trans,poly-cis-Undecaprenyl diphosphate + 8 Diphosphate (R06447, EC 2.5.1.31). Catalysed by undecaprenyl diphosphate synthase: MSMAC_0223, MSMAC_2658.
* trans,trans-Farnesyl diphosphate <=> all-trans-Octaprenyl diphosphate. trans,trans-Farnesyl diphosphate + 5 Isopentenyl diphosphate <=> all-trans-Octaprenyl diphosphate + 5 Diphosphate (R09248, EC 2.5.1.90). Catalysed by octaprenyl-diphosphate synthase: MSMAC_0532.
* Acetate <=> Acetyl-CoA. ATP + Acetate + CoA <=> AMP + Diphosphate + Acetyl-CoA (R00235, EC 6.2.1.1). Catalysed by acetyl-CoA synthetase: MSMAC_2852.
* Malonyl-CoA <=> Dodecanoyl-[acyl-carrier protein]. Malonyl-CoA + Acetyl-CoA <=> Dodecanoyl-[acyl-carrier protein] (R11671). Catalysed by 3-oxoacyl-[acyl-carrier protein] reductase: MSMAC_2810.
* L-Aspartate <=> Oxaloacetate. L-Aspartate + 2-Oxoglutarate <=> Oxaloacetate + L-Glutamate (R00355, EC 2.6.1.1). Catalysed by aspartate aminotransferase: MSMAC_2114, MSMAC_2422.
* Glycerone phosphate <=> sn-Glycerol 1-phosphate. sn-Glycerol 1-phosphate + NAD+ <=> Glycerone phosphate + NADH + H+ (R05679, EC 1.1.1.261). Catalysed by glycerol-1-phosphate dehydrogenase [NAD(P)+]: MSMAC_0720.
* sn-Glycerol 1-phosphate <=> 3-(O-Geranylgeranyl)-sn-glycerol 1-phosphate. Geranylgeranyl diphosphate + sn-Glycerol 1-phosphate <=> Diphosphate + 3-(O-Geranylgeranyl)-sn-glycerol 1-phosphate (R04158, EC 2.5.1.41). Catalysed by phosphoglycerol geranylgeranyltransferase: MSMAC_0379.
* 3-(O-Geranylgeranyl)-sn-glycerol 1-phosphate <=> 2,3-Bis-(O-geranylgeranyl)-sn-glycerol 1-phosphate. Geranylgeranyl diphosphate + 3-(O-Geranylgeranyl)-sn-glycerol 1-phosphate <=> Diphosphate + 2,3-Bis-(O-geranylgeranyl)-sn-glycerol 1-phosphate (R04520, EC 2.5.1.42). Catalysed by geranylgeranylglycerol-phosphate geranylgeranyltransferase: MSMAC_1809.
* 2,3-Bis-(O-geranylgeranyl)-sn-glycerol 1-phosphate <=> CDP-2,3-bis-(O-geranylgeranyl)-sn-glycerol. CTP + 2,3-Bis-(O-geranylgeranyl)-sn-glycerol 1-phosphate <=> Diphosphate + CDP-2,3-bis-(O-geranylgeranyl)-sn-glycerol (R08966, EC 2.7.7.67). Catalysed by CDP-2,3-bis-(O-geranylgeranyl)-sn-glycerol synthase: MSMAC_2529.
* CDP-2,3-bis-(O-geranylgeranyl)-sn-glycerol <=> 2,3-Bis-(O-geranylgeranyl)-sn-glycero-1-phospho-L-serine. CDP-2,3-bis-(O-geranylgeranyl)-sn-glycerol + L-Serine <=> CMP + 2,3-Bis-(O-geranylgeranyl)-sn-glycero-1-phospho-L-serine (R10255, EC 2.7.8.38). Catalysed by archaetidylserine synthase: MSMAC_3281.
* 2,3-Bis-(O-geranylgeranyl)-sn-glycerol 1-phosphate <=> 2,3-Bis-(O-phytanyl)-sn-glycerol 1-phosphate. 2,3-Bis-(O-phytanyl)-sn-glycerol 1-phosphate + 8 NAD+ <=> 2,3-Bis-(O-geranylgeranyl)-sn-glycerol 1-phosphate + 8 NADH + 8 H+ (R10325, EC 1.3.1.101). Catalysed by digeranylgeranylglycerophospholipid reductase: MSMAC_0600, MSMAC_2252, MSMAC_2749.
* 2,3-Bis-(O-geranylgeranyl)-sn-glycerol 1-phosphate <=> 2,3-Bis-(O-phytanyl)-sn-glycerol 1-phosphate. 2,3-Bis-(O-phytanyl)-sn-glycerol 1-phosphate + 8 NADP+ <=> 2,3-Bis-(O-geranylgeranyl)-sn-glycerol 1-phosphate + 8 NADPH + 8 H+ (R10326, EC 1.3.1.101). Catalysed by digeranylgeranylglycerophospholipid reductase: MSMAC_0600, MSMAC_2252, MSMAC_2749.
* 2,3-Bis-(O-geranylgeranyl)-sn-glycerol 1-phosphate <=> 2,3-Bis-(O-phytanyl)-sn-glycerol 1-phosphate. 2,3-Bis-(O-phytanyl)-sn-glycerol 1-phosphate + Acceptor <=> 2,3-Bis-(O-geranylgeranyl)-sn-glycerol 1-phosphate + Reduced acceptor (R10331, EC 1.3.7.11). Catalysed by digeranylgeranylglycerophospholipid reductase: MSMAC_0600, MSMAC_2252, MSMAC_2749.
* Glycerone phosphate <=> sn-Glycerol 1-phosphate. sn-Glycerol 1-phosphate + NADP+ <=> Glycerone phosphate + NADPH + H+ (R05680, EC 1.1.1.261). Catalysed by glycerol-1-phosphate dehydrogenase [NAD(P)+]: MSMAC_0720.
* Pyruvate <=> Phosphoenolpyruvate. ATP + Pyruvate + H2O <=> AMP + Phosphoenolpyruvate + Orthophosphate (R00199, EC 2.7.9.2). Catalysed by pyruvate, water dikinase: MSMAC_1132.
* Pyruvate <=> Phosphoenolpyruvate. ATP + Pyruvate <=> ADP + Phosphoenolpyruvate (R00200, EC 2.7.1.40). Catalysed by pyruvate kinase: MSMAC_0604.
* Pyruvate <=> Acetyl-CoA. 2 Reduced ferredoxin + Acetyl-CoA + CO2 + 2 H+ <=> 2 Oxidized ferredoxin + Pyruvate + CoA (R01196, EC 1.2.7.1, 1.2.7.11). Catalysed by pyruvate ferredoxin oxidoreductase alpha subunit: MSMAC_3346; pyruvate ferredoxin oxidoreductase beta subunit: MSMAC_3347; pyruvate ferredoxin oxidoreductase delta subunit: MSMAC_3345; pyruvate ferredoxin oxidoreductase gamma subunit: MSMAC_3344; 2-oxoglutarate/2-oxoacid ferredoxin oxidoreductase subunit alpha: MSMAC_0872; 2-oxoglutarate/2-oxoacid ferredoxin oxidoreductase subunit beta: MSMAC_0873.
* 4-Coumarate <=> 4-Hydroxystyrene. 4-Coumarate <=> 4-Hydroxystyrene + CO2 (R02952, EC 4.1.1.102). Catalysed by flavin prenyltransferase: MSMAC_1622.
* L-Tyrosine <=> 3-(4-Hydroxyphenyl)pyruvate. L-Tyrosine + 2-Oxoglutarate <=> 3-(4-Hydroxyphenyl)pyruvate + L-Glutamate (R00734, EC 2.6.1.1, 2.6.1.9). Catalysed by aspartate aminotransferase: MSMAC_2114, MSMAC_2422; histidinol-phosphate aminotransferase: MSMAC_3279.
* L-Tyrosine <=> Tyramine. L-Tyrosine <=> Tyramine + CO2 (R00736, EC 4.1.1.25). Catalysed by tyrosine decarboxylase / aspartate 1-decarboxylase: MSMAC_3369.
* Menaquinone <=> Menaquinol. Menaquinone + H+ + NADH <=> Menaquinol + NAD+ (R02964, EC 1.6.5.2). Catalysed by NAD(P)H dehydrogenase (quinone): MSMAC_3107; NAD(P)H dehydrogenase (quinone): MSMAC_1977.
* Phylloquinol <=> Phylloquinone. Phylloquinone + NADH + H+ <=> Phylloquinol + NAD+ (R03816, EC 1.6.5.2). Catalysed by NAD(P)H dehydrogenase (quinone): MSMAC_3107; NAD(P)H dehydrogenase (quinone): MSMAC_1977.
* (S)-2-Acetolactate <=> (R)-Acetoin. (S)-2-Acetolactate <=> (R)-Acetoin + CO2 (R02948, EC 4.1.1.5). Catalysed by acetolactate decarboxylase: MSMAC_0671.
* 2-Oxoglutarate <=> (R)-2-Hydroxybutane-1,2,4-tricarboxylate. Acetyl-CoA + H2O + 2-Oxoglutarate <=> (R)-2-Hydroxybutane-1,2,4-tricarboxylate + CoA (R00271, EC 2.3.3.14). Catalysed by methanogen homocitrate synthase: MSMAC_1183.
* (R)-2-Hydroxybutane-1,2,4-tricarboxylate <=> (Z)-But-1-ene-1,2,4-tricarboxylate. (R)-2-Hydroxybutane-1,2,4-tricarboxylate <=> (Z)-But-1-ene-1,2,4-tricarboxylate + H2O (R03444, EC 4.2.1.114). Catalysed by methanogen homoaconitase large subunit: MSMAC_0883; methanogen homoaconitase small subunit: MSMAC_0666.
* 2-Oxoglutarate <=> Succinyl-CoA. 2 Reduced ferredoxin + Succinyl-CoA + CO2 + 2 H+ <=> 2 Oxidized ferredoxin + 2-Oxoglutarate + CoA (R01197, EC 1.2.7.11, 1.2.7.3). Catalysed by 2-oxoglutarate/2-oxoacid ferredoxin oxidoreductase subunit alpha: MSMAC_0872; 2-oxoglutarate/2-oxoacid ferredoxin oxidoreductase subunit beta: MSMAC_0873.
* L-Glutamate <=> 2-Oxoglutarate. 2 L-Glutamate + NADP+ <=> L-Glutamine + 2-Oxoglutarate + NADPH + H+ (R00114, EC 1.4.1.13). Catalysed by glutamate synthase (NADPH) small chain: MSMAC_0651.
* L-Glutamate <=> L-Glutamyl 5-phosphate. ATP + L-Glutamate <=> ADP + L-Glutamyl 5-phosphate (R00239, EC 2.7.2.11). Catalysed by glutamate 5-kinase: MSMAC_0507.
* L-Glutamate <=> N-Acetyl-L-glutamate. Acetyl-CoA + L-Glutamate <=> CoA + N-Acetyl-L-glutamate (R00259, EC 2.3.1.1). Catalysed by amino-acid N-acetyltransferase: MSMAC_0271, MSMAC_3168; glutamate N-acetyltransferase / amino-acid N-acetyltransferase: MSMAC_0810.
* N-Acetyl-L-glutamate <=> N-Acetyl-L-glutamate 5-phosphate. ATP + N-Acetyl-L-glutamate <=> ADP + N-Acetyl-L-glutamate 5-phosphate (R02649, EC 2.7.2.8). Catalysed by acetylglutamate kinase: MSMAC_0098.
* Protoporphyrin <=> Magnesium protoporphyrin. ATP + Protoporphyrin + Magnesium cation + H2O <=> ADP + Orthophosphate + Magnesium protoporphyrin + 2 H+ (R03877, EC 6.6.1.1). Catalysed by magnesium chelatase subunit D: MSMAC_1740.
* 3-Phospho-D-glycerate <=> 3-Phospho-D-glyceroyl phosphate. ATP + 3-Phospho-D-glycerate <=> ADP + 3-Phospho-D-glyceroyl phosphate (R01512, EC 2.7.2.3). Catalysed by phosphoglycerate kinase: MSMAC_0801.
* 3-Phospho-D-glycerate <=> 3-Phosphonooxypyruvate. 3-Phospho-D-glycerate + NAD+ <=> 3-Phosphonooxypyruvate + NADH + H+ (R01513, EC 1.1.1.95). Catalysed by D-3-phosphoglycerate dehydrogenase / 2-oxoglutarate reductase: MSMAC_1508.
* L-Serine <=> O-Phospho-L-serine. O-Phospho-L-serine + H2O <=> L-Serine + Orthophosphate (R00582, EC 3.1.3.3). Catalysed by phosphoserine phosphatase: MSMAC_0201.
* O-Phospho-L-serine <=> 3-Phosphonooxypyruvate. O-Phospho-L-serine + 2-Oxoglutarate <=> 3-Phosphonooxypyruvate + L-Glutamate (R04173, EC 2.6.1.52). Catalysed by phosphoserine aminotransferase: MSMAC_1312.
* 2-(2'-Methylthio)ethylmalic acid <=> 3-(2'-Methylthio)ethylmalic acid (R08620, EC 4.2.1.170). Catalysed by 3-isopropylmalate/(R)-2-methylmalate dehydratase large subunit: MSMAC_2119.
* 2-Oxo-5-methylthiopentanoic acid <=> Homomethionine. 2-Oxo-5-methylthiopentanoic acid + L-Amino acid <=> Homomethionine + 2-Oxo acid (R08622, EC 2.6.1.-). Catalysed by branched-chain amino acid aminotransferase: MSMAC_0261.
* L-Homocysteine <=> L-Methionine. 5-Methyltetrahydropteroyltri-L-glutamate + L-Homocysteine <=> Tetrahydropteroyltri-L-glutamate + L-Methionine (R04405, EC 2.1.1.14). Catalysed by 5-methyltetrahydropteroyltriglutamate--homocysteine methyltransferase: MSMAC_0832, MSMAC_3308, MSMAC_3309.
* 2-Phospho-D-glycerate <=> Phosphoenolpyruvate. 2-Phospho-D-glycerate <=> Phosphoenolpyruvate + H2O (R00658, EC 4.2.1.11). Catalysed by enolase 1/2/3: MSMAC_1235.
* 2-Phospho-D-glycerate <=> 3-Phospho-D-glycerate (R01518, EC 5.4.2.11, 5.4.2.12). Catalysed by 2,3-bisphosphoglycerate-dependent phosphoglycerate mutase: MSMAC_3039; 2,3-bisphosphoglycerate-independent phosphoglycerate mutase: MSMAC_0420; 2,3-bisphosphoglycerate-independent phosphoglycerate mutase: MSMAC_3266.
* Ammonia <=> L-Glutamine. L-Glutamine + H2O <=> L-Glutamate + Ammonia (R00256, EC 3.5.1.2, 6.3.5.5). Catalysed by carbamoyl-phosphate synthase large subunit: MSMAC_2641; carbamoyl-phosphate synthase small subunit: MSMAC_2640; phosphoribosylformylglycinamidine synthase subunit PurQ / glutaminase: MSMAC_1204.
* L-Proline <=> (S)-1-Pyrroline-5-carboxylate. L-Proline + NAD+ <=> (S)-1-Pyrroline-5-carboxylate + NADH + H+ (R01248, EC 1.5.1.2). Catalysed by pyrroline-5-carboxylate reductase: MSMAC_0508.
* L-Proline <=> (S)-1-Pyrroline-5-carboxylate. L-Proline + NADP+ <=> (S)-1-Pyrroline-5-carboxylate + NADPH + H+ (R01251, EC 1.5.1.2). Catalysed by pyrroline-5-carboxylate reductase: MSMAC_0508.
* Phosphatidylserine <=> Phosphatidylethanolamine. Phosphatidylserine <=> Phosphatidylethanolamine + CO2 (R02055, EC 4.1.1.65). Catalysed by phosphatidylserine decarboxylase: MSMAC_3282.
* ADP <=> ATP. ATP + NDP <=> ADP + Nucleoside triphosphate (R00331, EC 2.7.4.6). Catalysed by nucleoside-diphosphate kinase: MSMAC_2217.
* L-Glutamate 5-semialdehyde <=> L-Glutamyl 5-phosphate. L-Glutamate 5-semialdehyde + Orthophosphate + NADP+ <=> L-Glutamyl 5-phosphate + NADPH + H+ (R03313, EC 1.2.1.41). Catalysed by glutamate-5-semialdehyde dehydrogenase: MSMAC_0506.
* N-Acetyl-L-glutamate 5-semialdehyde <=> N-Acetyl-L-glutamate 5-phosphate. N-Acetyl-L-glutamate 5-semialdehyde + Orthophosphate + NADP+ <=> N-Acetyl-L-glutamate 5-phosphate + NADPH + H+ (R03443, EC 1.2.1.38). Catalysed by N-acetyl-gamma-glutamyl-phosphate reductase: MSMAC_0808.
* L-Ornithine <=> Putrescine. L-Ornithine <=> Putrescine + CO2 (R00670, EC 4.1.1.17). Catalysed by ornithine decarboxylase: MSMAC_2848.
* D-Fructose 1,6-bisphosphate <=> Glycerone phosphate + D-Glyceraldehyde 3-phosphate (R01068, EC 4.1.2.13). Catalysed by fructose-bisphosphate aldolase / 6-deoxy-5-ketofructose 1-phosphate synthase: MSMAC_0605; fructose-bisphosphate aldolase / 2-amino-3,7-dideoxy-D-threo-hept-6-ulosonate synthase: MSMAC_0045, MSMAC_1391.
* D-Glyceraldehyde 3-phosphate <=> Glycerone phosphate (R01015, EC 5.3.1.1). Catalysed by triosephosphate isomerase (TIM): MSMAC_0038.
* D-Glyceraldehyde 3-phosphate <=> 3-Phospho-D-glyceroyl phosphate. D-Glyceraldehyde 3-phosphate + Orthophosphate + NAD+ <=> 3-Phospho-D-glyceroyl phosphate + NADH + H+ (R01061, EC 1.2.1.59). Catalysed by glyceraldehyde-3-phosphate dehydrogenase (NAD(P)+) (phosphorylating): MSMAC_1180.
* D-Glyceraldehyde 3-phosphate <=> 3-Phospho-D-glyceroyl phosphate. D-Glyceraldehyde 3-phosphate + Orthophosphate + NADP+ <=> 3-Phospho-D-glyceroyl phosphate + NADPH + H+ (R01063, EC 1.2.1.59). Catalysed by glyceraldehyde-3-phosphate dehydrogenase (NAD(P)+) (phosphorylating): MSMAC_1180.
* D-Ribose 5-phosphate <=> 5-Phospho-alpha-D-ribose 1-diphosphate. ATP + D-Ribose 5-phosphate <=> AMP + 5-Phospho-alpha-D-ribose 1-diphosphate (R01049, EC 2.7.6.1). Catalysed by ribose-phosphate pyrophosphokinase: MSMAC_1956.
* D-Ribose 5-phosphate <=> D-Ribulose 5-phosphate (R01056, EC 5.3.1.6). Catalysed by ribose 5-phosphate isomerase A: MSMAC_2607.
* D-Fructose 6-phosphate <=> D-Fructose 1,6-bisphosphate. D-Fructose 1,6-bisphosphate + H2O <=> D-Fructose 6-phosphate + Orthophosphate (R00762, EC 3.1.3.11). Catalysed by fructose-1,6-bisphosphatase II: MSMAC_1937.
* D-Fructose 1,6-bisphosphate <=> 6-Deoxy-5-ketofructose 1-phosphate. Methylglyoxal + D-Fructose 1,6-bisphosphate <=> D-Glyceraldehyde 3-phosphate + 6-Deoxy-5-ketofructose 1-phosphate (R10049, EC 2.2.1.11). Catalysed by fructose-bisphosphate aldolase / 6-deoxy-5-ketofructose 1-phosphate synthase: MSMAC_0605.
* L-Aspartate 4-semialdehyde + 6-Deoxy-5-ketofructose 1-phosphate <=> 2-Amino-3,7-dideoxy-D-threo-hept-6-ulosonic acid. L-Aspartate 4-semialdehyde + 6-Deoxy-5-ketofructose 1-phosphate <=> 2-Amino-3,7-dideoxy-D-threo-hept-6-ulosonic acid + Hydroxypyruvaldehyde phosphate (R08568, EC 2.2.1.10). Catalysed by fructose-bisphosphate aldolase / 2-amino-3,7-dideoxy-D-threo-hept-6-ulosonate synthase: MSMAC_0045, MSMAC_1391.
* 2-Amino-3,7-dideoxy-D-threo-hept-6-ulosonic acid <=> 3-Dehydroquinate. 2-Amino-3,7-dideoxy-D-threo-hept-6-ulosonic acid + H2O + NAD+ <=> 3-Dehydroquinate + Ammonia + NADH + H+ (R08569, EC 1.4.1.24). Catalysed by 3-dehydroquinate synthase II: MSMAC_0044.
* D-Fructose 6-phosphate <=> D-Fructose 1,6-bisphosphate. ADP + D-Fructose 6-phosphate <=> AMP + D-Fructose 1,6-bisphosphate (R05805, EC 2.7.1.146). Catalysed by ADP-dependent phosphofructokinase/glucokinase: MSMAC_0811, MSMAC_0812.
* Sirohydrochlorin <=> Nickel-sirohydrochlorin. Sirohydrochlorin + Nickel(2+) <=> Nickel-sirohydrochlorin + 2 H+ (R11626, EC 4.99.1.11). Catalysed by sirohydrochlorin cobalto/nickelchelatase: MSMAC_0768.
* Nickel-sirohydrochlorin <=> Nickel-sirohydrochlorin a,c-diamide. Nickel-sirohydrochlorin + 2 ATP + 2 L-Glutamine + 2 H2O <=> Nickel-sirohydrochlorin a,c-diamide + 2 ADP + 2 L-Glutamate + 2 Orthophosphate (R11627, EC 6.3.5.12). Catalysed by Ni-sirohydrochlorin a,c-diamide synthase: MSMAC_0772.
* Nickel-sirohydrochlorin a,c-diamide <=> 15,17(3)-Seco-F430-17(3)-acid. ATP + Nickel-sirohydrochlorin a,c-diamide + 3 Reduced acceptor + H2O <=> ADP + Orthophosphate + 15,17(3)-Seco-F430-17(3)-acid + 3 Acceptor (R11628, EC 6.3.3.7). Catalysed by Ni-sirohydrochlorin a,c-diamide reductive cyclase subunit CfbC: MSMAC_0771; Ni-sirohydrochlorin a,c-diamide reductive cyclase subunit CfbD: MSMAC_0770.
* 15,17(3)-Seco-F430-17(3)-acid <=> Coenzyme F430. 15,17(3)-Seco-F430-17(3)-acid + ATP <=> Coenzyme F430 + ADP + Orthophosphate (R11629, EC 6.4.1.9). Catalysed by coenzyme F430 synthetase: MSMAC_0769.
* Indole <=> L-Tryptophan. L-Serine + Indole <=> L-Tryptophan + H2O (R00674, EC 4.2.1.20). Catalysed by tryptophan synthase alpha chain: MSMAC_1220; tryptophan synthase beta chain: MSMAC_1221; tryptophan synthase beta chain: MSMAC_0966.
* L-Arginine <=> Agmatine. L-Arginine <=> Agmatine + CO2 (R00566, EC 4.1.1.19). Catalysed by arginine decarboxylase: MSMAC_0999, MSMAC_2373.
* Agmatine <=> Putrescine. Agmatine + H2O <=> Putrescine + Urea (R01157, EC 3.5.3.11). Catalysed by agmatinase: MSMAC_0401.
* Prephenate <=> 3-(4-Hydroxyphenyl)pyruvate. Prephenate + NAD+ <=> 3-(4-Hydroxyphenyl)pyruvate + CO2 + NADH + H+ (R01728, EC 1.3.1.12). Catalysed by prephenate dehydrogenase: MSMAC_0041.
* Isocitrate <=> 2-Oxoglutarate. Isocitrate + NAD+ <=> 2-Oxoglutarate + CO2 + NADH + H+ (R00709, EC 1.1.1.41). Catalysed by isocitrate dehydrogenase (NAD+): MSMAC_0303.
* (S)-Malate <=> Fumarate. (S)-Malate <=> Fumarate + H2O (R01082, EC 4.2.1.2). Catalysed by fumarate hydratase subunit alpha: MSMAC_2976; fumarate hydratase subunit beta: MSMAC_2975.
* D-Glucose 1-phosphate <=> alpha-D-Glucose 6-phosphate (R00959, EC 5.4.2.2). Catalysed by phosphomannomutase / phosphoglucomutase: MSMAC_3166.
* alpha-D-Glucose 6-phosphate <=> beta-D-Glucose 6-phosphate (R02739, EC 5.3.1.9). Catalysed by glucose-6-phosphate isomerase, archaeal: MSMAC_1707.
* alpha-D-Glucose 6-phosphate <=> beta-D-Fructose 6-phosphate (R02740, EC 5.3.1.9). Catalysed by glucose-6-phosphate isomerase, archaeal: MSMAC_1707.
* alpha-D-Glucose 6-phosphate <=> D-Fructose 6-phosphate (R13199, EC 5.3.1.9). Catalysed by glucose-6-phosphate isomerase, archaeal: MSMAC_1707.
* D-Glucose 1-phosphate <=> D-Glucose 6-phosphate (R08639, EC 5.4.2.2). Catalysed by phosphomannomutase / phosphoglucomutase: MSMAC_3166.
* D-Glucose 6-phosphate <=> D-Fructose 6-phosphate (R00771, EC 5.3.1.9). Catalysed by glucose-6-phosphate isomerase, archaeal: MSMAC_1707.
* D-Glucose 6-phosphate <=> 1D-myo-Inositol 3-phosphate (R07324, EC 5.5.1.4). Catalysed by myo-inositol-1-phosphate synthase: MSMAC_3325.
* 1D-myo-Inositol 3-phosphate <=> myo-Inositol. 1D-myo-Inositol 3-phosphate + H2O <=> myo-Inositol + Orthophosphate (R01187, EC 3.1.3.25). Catalysed by myo-inositol-1(or 4)-monophosphatase: MSMAC_1181.
* Starch <=> D-Glucose 1-phosphate. Starch + Orthophosphate <=> Amylose + D-Glucose 1-phosphate (R02111, EC 2.4.1.1). Catalysed by glycogen phosphorylase: MSMAC_2923.
* Starch <=> Maltose + Dextrin. Starch <=> Dextrin + Maltose (R02112, EC 3.2.1.1). Catalysed by alpha-amylase: MSMAC_0463; alpha-amylase: MSMAC_0462.
* Maltodextrin <=> Maltose. Maltodextrin + H2O <=> Maltose (R11262, EC 3.2.1.1). Catalysed by alpha-amylase: MSMAC_0463; alpha-amylase: MSMAC_0462.
* Succinate <=> Fumarate. Fumarate + Coenzyme M + Coenzyme B <=> Succinate + Coenzyme M 7-mercaptoheptanoylthreonine-phosphate heterodisulfide (R10660, EC 1.3.4.1). Catalysed by fumarate reductase (CoM/CoB) subunit B: MSMAC_0025.
* AMP <=> ADP. ATP + AMP <=> 2 ADP (R00127, EC 2.7.4.3). Catalysed by adenylate kinase: MSMAC_1909; adenylate kinase: MSMAC_0685.
* IMP <=> 1-(5'-Phosphoribosyl)-5-formamido-4-imidazolecarboxamide. IMP + H2O <=> 1-(5'-Phosphoribosyl)-5-formamido-4-imidazolecarboxamide (R01127, EC 3.5.4.10). Catalysed by phosphoribosylaminoimidazolecarboxamide formyltransferase / IMP cyclohydrolase: MSMAC_0426.
* Xanthosine 5'-phosphate <=> Xanthosine. Xanthosine 5'-phosphate + H2O <=> Xanthosine + Orthophosphate (R02719, EC 3.1.3.5). Catalysed by 5'/3'-nucleotidase: MSMAC_3291.
* L-Asparagine <=> L-Aspartate. ATP + L-Aspartate + L-Glutamine + H2O <=> AMP + Diphosphate + L-Asparagine + L-Glutamate (R00578, EC 6.3.5.4). Catalysed by asparagine synthase (glutamine-hydrolysing): MSMAC_1202, MSMAC_3307.
* Ethanol <=> Acetaldehyde. Ethanol + NAD+ <=> Acetaldehyde + NADH + H+ (R00754, EC 1.1.1.1). Catalysed by alcohol dehydrogenase: MSMAC_1167.
* 5-Phosphoribosylamine <=> 5-Phospho-alpha-D-ribose 1-diphosphate. 5-Phosphoribosylamine + Diphosphate + L-Glutamate <=> L-Glutamine + 5-Phospho-alpha-D-ribose 1-diphosphate + H2O (R01072, EC 2.4.2.14). Catalysed by amidophosphoribosyltransferase: MSMAC_0962.
* L-Leucine <=> 4-Methyl-2-oxopentanoate. L-Leucine + 2-Oxoglutarate <=> 4-Methyl-2-oxopentanoate + L-Glutamate (R01090, EC 2.6.1.42). Catalysed by branched-chain amino acid aminotransferase: MSMAC_0261.
* beta-D-Glucose <=> beta-D-Glucose 6-phosphate. beta-D-Glucose + ADP <=> beta-D-Glucose 6-phosphate + AMP (R09086, EC 2.7.1.147). Catalysed by ADP-dependent phosphofructokinase/glucokinase: MSMAC_0811, MSMAC_0812.
* Homoisocitrate <=> 2-Oxoadipate. Homoisocitrate + NAD+ <=> 2-Oxoadipate + CO2 + NADH + H+ (R01934, EC 1.1.1.87). Catalysed by methanogen homoisocitrate dehydrogenase: MSMAC_0669.
* N-Acetylornithine <=> N-Acetyl-L-glutamate 5-semialdehyde. N-Acetylornithine + 2-Oxoglutarate <=> N-Acetyl-L-glutamate 5-semialdehyde + L-Glutamate (R02283, EC 2.6.1.11). Catalysed by acetylornithine/N-succinyldiaminopimelate aminotransferase: MSMAC_3278.
* 5-Phosphoribosylamine <=> 5'-Phosphoribosylglycinamide. ATP + 5-Phosphoribosylamine + Glycine <=> ADP + Orthophosphate + 5'-Phosphoribosylglycinamide (R04144, EC 6.3.4.13). Catalysed by phosphoribosylamine---glycine ligase: MSMAC_2526.
* 5'-Phosphoribosylglycinamide <=> 5'-Phosphoribosyl-N-formylglycinamide. 10-Formyltetrahydrofolate + 5'-Phosphoribosylglycinamide <=> Tetrahydrofolate + 5'-Phosphoribosyl-N-formylglycinamide (R04325, EC 2.1.2.2). Catalysed by phosphoribosylglycinamide formyltransferase 1: MSMAC_0849.
* 5'-Phosphoribosyl-N-formylglycinamide <=> 2-(Formamido)-N1-(5'-phosphoribosyl)acetamidine. ATP + 5'-Phosphoribosyl-N-formylglycinamide + L-Glutamine + H2O <=> ADP + Orthophosphate + 2-(Formamido)-N1-(5'-phosphoribosyl)acetamidine + L-Glutamate (R04463, EC 6.3.5.3). Catalysed by phosphoribosylformylglycinamidine synthase subunit PurS: MSMAC_1203; phosphoribosylformylglycinamidine synthase subunit PurQ / glutaminase: MSMAC_1204; phosphoribosylformylglycinamidine synthase subunit PurL: MSMAC_0464.
* 2-(Formamido)-N1-(5'-phosphoribosyl)acetamidine <=> Aminoimidazole ribotide. ATP + 2-(Formamido)-N1-(5'-phosphoribosyl)acetamidine <=> ADP + Orthophosphate + Aminoimidazole ribotide (R04208, EC 6.3.3.1). Catalysed by phosphoribosylformylglycinamidine cyclo-ligase: MSMAC_3268.
* 5-Carboxyamino-1-(5-phospho-D-ribosyl)imidazole <=> 1-(5-Phospho-D-ribosyl)-5-amino-4-imidazolecarboxylate (R07405, EC 5.4.99.18). Catalysed by 5-(carboxyamino)imidazole ribonucleotide mutase: MSMAC_1910, MSMAC_2106.
* 1-(5-Phospho-D-ribosyl)-5-amino-4-imidazolecarboxylate <=> 1-(5'-Phosphoribosyl)-5-amino-4-(N-succinocarboxamide)-imidazole. ATP + 1-(5-Phospho-D-ribosyl)-5-amino-4-imidazolecarboxylate + L-Aspartate <=> ADP + Orthophosphate + 1-(5'-Phosphoribosyl)-5-amino-4-(N-succinocarboxamide)-imidazole (R04591, EC 6.3.2.6). Catalysed by phosphoribosylaminoimidazole-succinocarboxamide synthase: MSMAC_0469.
* 1-(5'-Phosphoribosyl)-5-amino-4-(N-succinocarboxamide)-imidazole <=> 1-(5'-Phosphoribosyl)-5-amino-4-imidazolecarboxamide. 1-(5'-Phosphoribosyl)-5-amino-4-(N-succinocarboxamide)-imidazole <=> Fumarate + 1-(5'-Phosphoribosyl)-5-amino-4-imidazolecarboxamide (R04559, EC 4.3.2.2). Catalysed by adenylosuccinate lyase: MSMAC_0381.
* 1-(5'-Phosphoribosyl)-5-amino-4-imidazolecarboxamide <=> 1-(5'-Phosphoribosyl)-5-formamido-4-imidazolecarboxamide. 10-Formyltetrahydrofolate + 1-(5'-Phosphoribosyl)-5-amino-4-imidazolecarboxamide <=> Tetrahydrofolate + 1-(5'-Phosphoribosyl)-5-formamido-4-imidazolecarboxamide (R04560, EC 2.1.2.3). Catalysed by phosphoribosylaminoimidazolecarboxamide formyltransferase / IMP cyclohydrolase: MSMAC_0426.
* 1-(5'-Phosphoribosyl)-5-amino-4-imidazolecarboxamide <=> 1-(5'-Phosphoribosyl)-5-formamido-4-imidazolecarboxamide. Formate + ATP + 1-(5'-Phosphoribosyl)-5-amino-4-imidazolecarboxamide <=> ADP + Orthophosphate + 1-(5'-Phosphoribosyl)-5-formamido-4-imidazolecarboxamide (R06975, EC 6.3.4.23). Catalysed by 5-formaminoimidazole-4-carboxamide-1-(beta)-D-ribofuranosyl 5'-monophosphate synthetase: MSMAC_0717, MSMAC_1314, MSMAC_3195.
* Homoisocitrate <=> (Z)-But-1-ene-1,2,4-tricarboxylate. Homoisocitrate <=> (Z)-But-1-ene-1,2,4-tricarboxylate + H2O (R04371, EC 4.2.1.114). Catalysed by methanogen homoaconitase large subunit: MSMAC_0883; methanogen homoaconitase small subunit: MSMAC_0666.
* alpha-D-Glucose <=> alpha-D-Glucose 6-phosphate. alpha-D-Glucose + ADP <=> alpha-D-Glucose 6-phosphate + AMP (R09085, EC 2.7.1.147). Catalysed by ADP-dependent phosphofructokinase/glucokinase: MSMAC_0811, MSMAC_0812.
* UDP-glucose <=> D-Glucose 1-phosphate. UTP + D-Glucose 1-phosphate <=> Diphosphate + UDP-glucose (R00289, EC 2.7.7.9). Catalysed by UTP--glucose-1-phosphate uridylyltransferase: MSMAC_0176.
* D-Fructose <=> D-Fructose 6-phosphate. ATP + D-Fructose <=> ADP + D-Fructose 6-phosphate (R00760, EC 2.7.1.4). Catalysed by fructokinase: MSMAC_2902.

Other genes on the map
* MSMAC_2495: homospermidine synthase [K00808; EC 2.5.1.44]
* MSMAC_1524: Pyruvate,phosphate dikinase [K01006; EC 2.7.9.1]

Modules complete in this genome
* Valine/isoleucine biosynthesis, pyruvate => valine / 2-oxobutanoate => isoleucine (M00019)
* Tryptophan biosynthesis, chorismate => tryptophan (M00023)
* C10-C20 isoprenoid biosynthesis, bacteria (M00364)
* C10-C20 isoprenoid biosynthesis, archaea (M00365)
* Leucine biosynthesis, 2-oxoisovalerate => 2-oxoisocaproate (M00432)
* C5 isoprenoid biosynthesis, mevalonate pathway, archaea (M00849)
* Heme biosynthesis, archaea, siroheme => heme (M00847)
* dTDP-L-Rha biosynthesis, Glc-1P => dTDP-L-Rha (M00793)
